Pentose phosphate pathway in Eisenbergiella nov ERR2221178
Subsystem of AGORA2 Eisenbergiella nov ERR2221178, a genome-scale metabolic model of Eisenbergiella nov ERR2221178, version 2.01. It holds 24 reactions and 36 genes.

- ATP + 2-deoxy-D-ribose => 2-deoxy-D-ribose 5-phosphate(2-) + ADP + proton in the cytosol. Deoxyribokinase (EC 2.7.1.15), encoded by ERR2221178.contigs.RAST.CDS.3856 or ERR2221178.contigs.RAST.CDS.5295.
- 2-deoxy-D-ribose 5-phosphate(2-) <=> Acetaldehyde + Glyceraldehyde 3-phosphate in the cytosol. 2-Deoxy-D-ribose-5-phosphate acetaldehyde-lyase (EC 4.1.2.4), encoded by ERR2221178.contigs.RAST.CDS.5775.
- 2-Dehydro-3-deoxy-D-gluconate 6-phosphate <=> Glyceraldehyde 3-phosphate + Pyruvate in the cytosol. 2-dehydro-3-deoxy-D-gluconate-6-phosphate (EC 4.1.2.14), encoded by ERR2221178.contigs.RAST.CDS.4752 and ERR2221178.contigs.RAST.CDS.4752.
- alpha-D-Ribose 5-phosphate + D-xylulose 5-phosphate(2-) <=> Glyceraldehyde 3-phosphate + Sedoheptulose 7-phosphate in the cytosol. Transketolase (EC 2.2.1.1), encoded by (ERR2221178.contigs.RAST.CDS.3948 or ERR2221178.contigs.RAST.CDS.2818 or ERR2221178.contigs.RAST.CDS.277) or (ERR2221178.contigs.RAST.CDS.3949 or ERR2221178.contigs.RAST.CDS.2817 or ERR2221178.contigs.RAST.CDS.276).
- D-Erythrose 4-phosphate + D-xylulose 5-phosphate(2-) <=> D-Fructose 6-phosphate + Glyceraldehyde 3-phosphate in the cytosol. Transketolase (EC 2.2.1.1), encoded by (ERR2221178.contigs.RAST.CDS.3948 or ERR2221178.contigs.RAST.CDS.2818 or ERR2221178.contigs.RAST.CDS.277) or (ERR2221178.contigs.RAST.CDS.3949 or ERR2221178.contigs.RAST.CDS.2817 or ERR2221178.contigs.RAST.CDS.276).
- ATP + Sedoheptulose 7-phosphate => ADP + proton + Sedoheptulose 1,7-bisphosphate in the cytosol. ATPSedoheptulose 7-phosphate 1-phosphotransferase (EC 2.7.1.11), encoded by ERR2221178.contigs.RAST.CDS.6131 or ERR2221178.contigs.RAST.CDS.4139 or ERR2221178.contigs.RAST.CDS.3028 or ERR2221178.contigs.RAST.CDS.3647.
- Sedoheptulose 1,7-bisphosphate <=> Dihydroxyacetone phosphate + D-Erythrose 4-phosphate in the cytosol. Sedoheptulose 1,7-bisphosphate D-glyceraldehyde-3-phosphate-lyase (EC 4.1.2.13), encoded by (ERR2221178.contigs.RAST.CDS.5294 or ERR2221178.contigs.RAST.CDS.2712 or ERR2221178.contigs.RAST.CDS.6705) or ERR2221178.contigs.RAST.CDS.5712.
- 2-Deoxy-D-ribose 1-phosphate <=> 2-deoxy-D-ribose 5-phosphate(2-) in the cytosol. 2-Deoxy-D-Ribose 1-Phosphate 1, 5-Phosphomutase Ec:5.4.2.7, encoded by ERR2221178.contigs.RAST.CDS.5903.
- beta-D-glucose 6-phosphate + Nicotinamide adenine dinucleotide phosphate <=> 6-phospho-D-glucono-1,5-lactone + proton + Nicotinamide adenine dinucleotide phosphate - reduced in the cytosol. beta-D-Glucose-6-phosphateNADP+ 1-oxoreductase (EC 1.1.1.49), encoded by ERR2221178.contigs.RAST.CDS.5413.
- 6-phospho-D-glucono-1,5-lactone + Water => 6-Phospho-D-gluconate + proton in the cytosol. 6-Phosphogluconolactonase (EC 3.1.1.31), encoded by ERR2221178.contigs.RAST.CDS.5836 or ERR2221178.contigs.RAST.CDS.5421.
- 6-Phospho-D-gluconate + Nicotinamide adenine dinucleotide phosphate => Carbon dioxide + Nicotinamide adenine dinucleotide phosphate - reduced + D-ribulose 5-phosphate(2-) in the cytosol. Phosphogluconate Dehydrogenase (EC 1.1.1.351, 1.1.1.44), encoded by ERR2221178.contigs.RAST.CDS.5412.
- D-ribulose 5-phosphate(2-) <=> D-xylulose 5-phosphate(2-) in the cytosol. Ribulose 5-Phosphate 3-Epimerase (EC 5.1.3.1), encoded by ERR2221178.contigs.RAST.CDS.2819.
- hydrogenphosphate + D-xylulose 5-phosphate(2-) => Acetyl phosphate + Glyceraldehyde 3-phosphate + Water in the cytosol. D-Xylulose 5-phosphate D-glyceraldehyde-3-phosphate-lyase (EC 4.1.2.22), encoded by ERR2221178.contigs.RAST.CDS.6684.
- alpha-D-Ribose 5-phosphate <=> D-ribulose 5-phosphate(2-) in the cytosol. Ribose-5-Phosphate Isomerase (EC 5.3.1.6), encoded by ERR2221178.contigs.RAST.CDS.1757 or (ERR2221178.contigs.RAST.CDS.2084 or ERR2221178.contigs.RAST.CDS.961 or ERR2221178.contigs.RAST.CDS.3472 or ERR2221178.contigs.RAST.CDS.4212).
- 6-Phospho-D-gluconate + Nicotinamide adenine dinucleotide => Carbon dioxide + Nicotinamide adenine dinucleotide - reduced + D-ribulose 5-phosphate(2-) in the cytosol. phosphogluconate dehydrogenase, NAD-dependent, encoded by ERR2221178.contigs.RAST.CDS.5412.
- D-Glucose 6-phosphate + Nicotinamide adenine dinucleotide phosphate => 6-phospho-D-glucono-1,5-lactone + proton + Nicotinamide adenine dinucleotide phosphate - reduced in the cytosol. glucose 6-phosphate dehydrogenase, encoded by ERR2221178.contigs.RAST.CDS.5413.
- D-gluconate => 2-Dehydro-3-deoxy-D-gluconate + Water in the cytosol. Gluconate dehydratase (EC 4.2.1.39), encoded by ERR2221178.contigs.RAST.CDS.3468.
- ATP + D-gluconate => 6-Phospho-D-gluconate + ADP + proton in the cytosol. gluconokinase (EC 2.7.1.12), encoded by ERR2221178.contigs.RAST.CDS.5053.
- alpha-D-Ribose 1-phosphate <=> alpha-D-Ribose 5-phosphate in the cytosol. Phosphopentomutase (EC 5.4.2.-, 5.4.2.2, 5.4.2.7), encoded by ERR2221178.contigs.RAST.CDS.5903.
- ATP + alpha-D-Ribose 5-phosphate <=> AMP + proton + 5-Phospho-alpha-D-ribose 1-diphosphate in the cytosol. Phosphoribosylpyrophosphate Synthetase (EC 2.7.6.1), encoded by ERR2221178.contigs.RAST.CDS.2055 or ERR2221178.contigs.RAST.CDS.4651.
- ATP + D-ribose => ADP + proton + alpha-D-Ribose 5-phosphate in the cytosol. Ribokinase (EC 2.7.1.15), encoded by ERR2221178.contigs.RAST.CDS.5295 or ERR2221178.contigs.RAST.CDS.3856.
- ATP + D-ribulose => ADP + proton + D-ribulose 5-phosphate(2-) in the cytosol. D-Ribulokinase (EC 2.7.1.47), encoded by ERR2221178.contigs.RAST.CDS.2815.
- ATP + L-Ribulose => ADP + proton + L-Ribulose 5-phosphate in the cytosol. L-ribulokinase (L-ribulose) (EC 2.7.1.16), encoded by ERR2221178.contigs.RAST.CDS.2815.
- ATP + D-xylulose => ADP + proton + D-xylulose 5-phosphate(2-) in the cytosol. Xylulokinase (EC 2.7.1.17), encoded by ERR2221178.contigs.RAST.CDS.6307.

Genes: ERR2221178.contigs.RAST.CDS.3856, ERR2221178.contigs.RAST.CDS.5295, ERR2221178.contigs.RAST.CDS.5775, ERR2221178.contigs.RAST.CDS.4752, ERR2221178.contigs.RAST.CDS.5294, ERR2221178.contigs.RAST.CDS.2712, ERR2221178.contigs.RAST.CDS.6705, ERR2221178.contigs.RAST.CDS.5712, ERR2221178.contigs.RAST.CDS.5413, ERR2221178.contigs.RAST.CDS.3468, ERR2221178.contigs.RAST.CDS.5412, ERR2221178.contigs.RAST.CDS.5053, ERR2221178.contigs.RAST.CDS.6131, ERR2221178.contigs.RAST.CDS.4139, ERR2221178.contigs.RAST.CDS.3028, ERR2221178.contigs.RAST.CDS.3647, ERR2221178.contigs.RAST.CDS.5836, ERR2221178.contigs.RAST.CDS.5421, ERR2221178.contigs.RAST.CDS.5903, ERR2221178.contigs.RAST.CDS.2055, ERR2221178.contigs.RAST.CDS.4651, ERR2221178.contigs.RAST.CDS.2815, ERR2221178.contigs.RAST.CDS.2819, ERR2221178.contigs.RAST.CDS.1757, ERR2221178.contigs.RAST.CDS.2084, ERR2221178.contigs.RAST.CDS.961, ERR2221178.contigs.RAST.CDS.3472, ERR2221178.contigs.RAST.CDS.4212, ERR2221178.contigs.RAST.CDS.3948, ERR2221178.contigs.RAST.CDS.2818, ERR2221178.contigs.RAST.CDS.277, ERR2221178.contigs.RAST.CDS.3949, ERR2221178.contigs.RAST.CDS.2817, ERR2221178.contigs.RAST.CDS.276, ERR2221178.contigs.RAST.CDS.6684, ERR2221178.contigs.RAST.CDS.6307